# Biosynthesis of secondary metabolites - Listeria ivanovii subsp. londoniensis WSLC 30167 (part 2 of 2)
KEGG pathway lia01110
Organism: Listeria ivanovii subsp. londoniensis WSLC 30167 (Prokaryotes > Bacteria > Bacilli > Listeria)
Genes are placed on KEGG's reference pathway by orthology. The organism may not use every step.

## Further reactions
Acetyl-CoA <=> Malonyl-CoA. ATP + Acetyl-CoA + HCO3- <=> ADP + Orthophosphate + Malonyl-CoA (R00742, EC 6.4.1.2). Catalysed by acetyl-CoA carboxylase, biotin carboxylase subunit: JL58_07050; acetyl-CoA carboxylase carboxyl transferase subunit alpha: JL58_08235; acetyl-CoA carboxylase carboxyl transferase subunit beta: JL58_08240; acetyl-CoA carboxylase biotin carboxyl carrier protein: JL58_07045.
Acetate <=> Acetyl-CoA. ATP + Acetate + CoA <=> AMP + Diphosphate + Acetyl-CoA (R00235, EC 6.2.1.1). Catalysed by acetyl-CoA synthetase: JL58_14320.
cis-beta-D-Glucosyl-2-hydroxycinnamate <=> cis-2-Hydroxycinnamate. cis-beta-D-Glucosyl-2-hydroxycinnamate + H2O <=> cis-2-Hydroxycinnamate + D-Glucose (R04998, EC 3.2.1.21). Catalysed by beta-glucosidase: JL58_05795, JL58_08445, JL58_09190; beta-glucosidase: JL58_01925.
Malonyl-CoA <=> Dodecanoyl-[acyl-carrier protein]. Malonyl-CoA + Acetyl-CoA <=> Dodecanoyl-[acyl-carrier protein] (R11671). Catalysed by 3-oxoacyl-[acyl-carrier protein] reductase: JL58_02170, fabG (JL58_07235), JL58_09620; enoyl-[acyl-carrier protein] reductase I: JL58_05115; [acyl-carrier-protein] S-malonyltransferase: JL58_09625.
L-Aspartate <=> Oxaloacetate. L-Aspartate + 2-Oxoglutarate <=> Oxaloacetate + L-Glutamate (R00355, EC 2.6.1.1). Catalysed by aspartate aminotransferase: JL58_10105.
Phosphoenolpyruvate + Glycerone <=> Pyruvate + Glycerone phosphate (R01012, EC 2.7.1.121). Catalysed by phosphoenolpyruvate---glycerone phosphotransferase subunit DhaK: JL58_01715, JL58_14155.
sn-Glycerol 1-phosphate <=> Heptaprenylglyceryl phosphate. sn-Glycerol 1-phosphate + all-trans-Heptaprenyl diphosphate <=> Heptaprenylglyceryl phosphate + Diphosphate (R12699, EC 2.5.1.-). Catalysed by heptaprenylglyceryl phosphate synthase: JL58_09350.
Heptaprenylglycerol <=> Diacetylheptaprenylglycerol. Heptaprenylglycerol + 2 Acetyl-CoA <=> Diacetylheptaprenylglycerol + 2 CoA (R12701, EC 2.3.1.-). Catalysed by heptaprenylglycerol acetyltransferase: JL58_12815.
Pyruvate <=> Phosphoenolpyruvate. ATP + Pyruvate <=> ADP + Phosphoenolpyruvate (R00200, EC 2.7.1.40). Catalysed by pyruvate kinase: JL58_08225.
Pyruvate <=> Acetyl-CoA. Pyruvate + CoA + NAD+ <=> Acetyl-CoA + CO2 + NADH + H+ (R00209, EC 1.2.1.104). Catalysed by pyruvate dehydrogenase E1 component subunit alpha: JL58_05525; pyruvate dehydrogenase E1 component subunit beta: JL58_05530; dihydrolipoyl dehydrogenase: JL58_05540, JL58_07120; pyruvate dehydrogenase E2 component (dihydrolipoyllysine-residue acetyltransferase): JL58_05535.
Pyruvate <=> Acetyl-CoA. 2 Reduced ferredoxin + Acetyl-CoA + CO2 + 2 H+ <=> 2 Oxidized ferredoxin + Pyruvate + CoA (R01196, EC 1.2.7.1). Catalysed by pyruvate-ferredoxin/flavodoxin oxidoreductase: JL58_04320.
L-Tyrosine <=> 3-(4-Hydroxyphenyl)pyruvate. L-Tyrosine + 2-Oxoglutarate <=> 3-(4-Hydroxyphenyl)pyruvate + L-Glutamate (R00734, EC 2.6.1.1, 2.6.1.9). Catalysed by aspartate aminotransferase: JL58_10105; histidinol-phosphate aminotransferase: JL58_10240.
Dimethylallyl diphosphate <=> tRNA containing 6-isopentenyladenosine. Dimethylallyl diphosphate + tRNA adenine <=> Diphosphate + tRNA containing 6-isopentenyladenosine (R01122, EC 2.5.1.75). Catalysed by tRNA dimethylallyltransferase: JL58_06740.
(S)-2-Acetolactate <=> (R)-Acetoin. (S)-2-Acetolactate <=> (R)-Acetoin + CO2 (R02948, EC 4.1.1.5). Catalysed by acetolactate decarboxylase: JL58_10570.
2-Oxoglutarate <=> Succinyl-CoA. 2-Oxoglutarate + CoA + NAD+ <=> Succinyl-CoA + CO2 + NADH + H+ (R08549, EC 1.2.1.105). Catalysed by dihydrolipoyl dehydrogenase: JL58_05540, JL58_07120.
L-Glutamate <=> 2-Oxoglutarate. 2 L-Glutamate + NADP+ <=> L-Glutamine + 2-Oxoglutarate + NADPH + H+ (R00114, EC 1.4.1.13). Catalysed by glutamate synthase (NADPH) large chain: JL58_09215; glutamate synthase (NADPH) small chain: JL58_09210.
L-Glutamate <=> L-Glutamyl 5-phosphate. ATP + L-Glutamate <=> ADP + L-Glutamyl 5-phosphate (R00239, EC 2.7.2.11). Catalysed by glutamate 5-kinase: JL58_06565.
L-Glutamate <=> N-Acetyl-L-glutamate. Acetyl-CoA + L-Glutamate <=> CoA + N-Acetyl-L-glutamate (R00259, EC 2.3.1.1). Catalysed by glutamate N-acetyltransferase / amino-acid N-acetyltransferase: JL58_08330.
N-Acetyl-L-glutamate <=> N-Acetyl-L-glutamate 5-phosphate. ATP + N-Acetyl-L-glutamate <=> ADP + N-Acetyl-L-glutamate 5-phosphate (R02649, EC 2.7.2.8). Catalysed by acetylglutamate kinase: JL58_08325.
Uroporphyrinogen I <=> Coproporphyrinogen I. Uroporphyrinogen I <=> Coproporphyrinogen I + 4 CO2 (R04972, EC 4.1.1.37). Catalysed by uroporphyrinogen decarboxylase: JL58_11730.
Coproporphyrinogen III <=> Coproporphyrin III. Coproporphyrinogen III + 3 Oxygen <=> Coproporphyrin III + 3 Hydrogen peroxide (R04178, EC 1.3.3.15). Catalysed by protoporphyrinogen/coproporphyrinogen III oxidase: JL58_04630.
Heme <=> Heme O. Heme + H2O + trans,trans-Farnesyl diphosphate <=> Heme O + Diphosphate (R07411, EC 2.5.1.141). Catalysed by heme o synthase: JL58_10905.
Heme O <=> Heme A. Heme O + H2O + 2 Acceptor <=> Heme A + 2 Reduced acceptor (R07412, EC 1.17.99.9). Catalysed by heme a synthase: JL58_10910.
Heme <=> 5-Oxo-delta-bilirubin. Heme + 5 Reduced acceptor + 4 Oxygen <=> 5-Oxo-delta-bilirubin + Fe2+ + Formaldehyde + 5 Acceptor + 4 H2O (R10468, EC 1.14.99.48). Catalysed by heme oxygenase (staphylobilin-producing): JL58_02320.
3-Phospho-D-glycerate <=> 3-Phospho-D-glyceroyl phosphate. ATP + 3-Phospho-D-glycerate <=> ADP + 3-Phospho-D-glyceroyl phosphate (R01512, EC 2.7.2.3). Catalysed by phosphoglycerate kinase: JL58_12670.
3-Phospho-D-glycerate <=> 3-Phosphonooxypyruvate. 3-Phospho-D-glycerate + NAD+ <=> 3-Phosphonooxypyruvate + NADH + H+ (R01513, EC 1.1.1.95). Catalysed by D-3-phosphoglycerate dehydrogenase / 2-oxoglutarate reductase: JL58_00055.
L-Serine <=> Pyruvate. L-Serine <=> Pyruvate + Ammonia (R00220, EC 4.3.1.17, 4.3.1.19). Catalysed by L-serine dehydratase: JL58_09645, JL58_09650; threonine dehydratase: JL58_10565.
O-Phospho-L-serine <=> 3-Phosphonooxypyruvate. O-Phospho-L-serine + 2-Oxoglutarate <=> 3-Phosphonooxypyruvate + L-Glutamate (R04173, EC 2.6.1.52). Catalysed by phosphoserine aminotransferase: JL58_00060.
L-Cystathionine <=> L-Homocysteine. L-Cystathionine + H2O <=> L-Homocysteine + Ammonia + Pyruvate (R01286, EC 4.4.1.13). Catalysed by cysteine-S-conjugate beta-lyase: JL58_08790; cysteine-S-conjugate beta-lyase: JL58_12245.
L-Homocysteine <=> L-Methionine. 5-Methyltetrahydrofolate + L-Homocysteine <=> Tetrahydrofolate + L-Methionine (R00946, EC 2.1.1.13). Catalysed by methionine synthase / methylenetetrahydrofolate reductase (NADH): JL58_08785.
2-(2'-Methylthio)ethylmalic acid <=> 3-(2'-Methylthio)ethylmalic acid (R08620, EC 4.2.1.170). Catalysed by 3-isopropylmalate/(R)-2-methylmalate dehydratase large subunit: JL58_10555.
2-Oxo-5-methylthiopentanoic acid <=> Homomethionine. 2-Oxo-5-methylthiopentanoic acid + L-Amino acid <=> Homomethionine + 2-Oxo acid (R08622, EC 2.6.1.-). Catalysed by branched-chain amino acid aminotransferase: JL58_05160.
L-Homocysteine <=> L-Methionine. 5-Methyltetrahydropteroyltri-L-glutamate + L-Homocysteine <=> Tetrahydropteroyltri-L-glutamate + L-Methionine (R04405, EC 2.1.1.14). Catalysed by 5-methyltetrahydropteroyltriglutamate--homocysteine methyltransferase: JL58_08800.
D-Glycerate <=> 2-Phospho-D-glycerate. D-Glycerate + ATP <=> 2-Phospho-D-glycerate + ADP (R08572, EC 2.7.1.165). Catalysed by glycerate 2-kinase: JL58_00095, JL58_07385.
2-Phospho-D-glycerate <=> Phosphoenolpyruvate. 2-Phospho-D-glycerate <=> Phosphoenolpyruvate + H2O (R00658, EC 4.2.1.11). Catalysed by enolase 1/2/3: eno (JL58_12655).
2-Phospho-D-glycerate <=> 3-Phospho-D-glycerate (R01518, EC 5.4.2.11, 5.4.2.12). Catalysed by 2,3-bisphosphoglycerate-dependent phosphoglycerate mutase: gpmA (JL58_11695); 2,3-bisphosphoglycerate-independent phosphoglycerate mutase: JL58_12660.
Ammonia <=> Carbamoyl phosphate. ATP + Ammonia + HCO3- <=> ADP + Carbamoyl phosphate + H2O (R00150, EC 2.7.2.2). Catalysed by carbamate kinase: JL58_00375.
Ammonia <=> L-Glutamine. L-Glutamine + H2O <=> L-Glutamate + Ammonia (R00256, EC 3.5.1.2, 6.3.5.5). Catalysed by carbamoyl-phosphate synthase large subunit: JL58_09780; carbamoyl-phosphate synthase small subunit: JL58_09785; phosphoribosylformylglycinamidine synthase subunit PurQ / glutaminase: JL58_09400.
L-Proline <=> (S)-1-Pyrroline-5-carboxylate. L-Proline + NAD+ <=> (S)-1-Pyrroline-5-carboxylate + NADH + H+ (R01248, EC 1.5.1.2). Catalysed by pyrroline-5-carboxylate reductase: JL58_02080, JL58_07200.
L-Proline <=> (S)-1-Pyrroline-5-carboxylate. L-Proline + NADP+ <=> (S)-1-Pyrroline-5-carboxylate + NADPH + H+ (R01251, EC 1.5.1.2). Catalysed by pyrroline-5-carboxylate reductase: JL58_02080, JL58_07200.
ATP + Glycerol <=> ADP + sn-Glycerol 3-phosphate (R00847, EC 2.7.1.30). Catalysed by glycerol kinase: JL58_05435, glpK (JL58_08065).
Links Glycerol and Glycerone. Glycerol + NAD+ <=> Glycerone + NADH + H+ (R01034, EC 1.1.1.6). Catalysed by glycerol dehydrogenase: JL58_01695.
Phosphatidate <=> CDP-diacylglycerol. CTP + Phosphatidate <=> Diphosphate + CDP-diacylglycerol (R01799, EC 2.7.7.41). Catalysed by phosphatidate cytidylyltransferase: JL58_06845.
Phosphatidate <=> 1-Acyl-sn-glycerol 3-phosphate. Phosphatidate + CoA <=> 1-Acyl-sn-glycerol 3-phosphate + Acyl-CoA (R02241, EC 2.3.1.51). Catalysed by 1-acyl-sn-glycerol-3-phosphate acyltransferase: JL58_08635.
Phosphatidylcholine <=> 1,2-Diacyl-sn-glycerol. Phosphatidylcholine + H2O <=> 1,2-Diacyl-sn-glycerol + Choline phosphate (R01312, EC 3.1.4.3). Catalysed by phospholipase C: JL58_01080, JL58_06435.
1,2-Diacyl-sn-glycerol <=> Phosphatidate. ATP + 1,2-Diacyl-sn-glycerol <=> ADP + Phosphatidate (R02240, EC 2.7.1.107). Catalysed by diacylglycerol kinase (ATP): JL58_09315.
Phosphatidylethanolamine <=> 1,2-Diacyl-sn-glycerol. Phosphatidylethanolamine + H2O <=> 1,2-Diacyl-sn-glycerol + Ethanolamine phosphate (R02052, EC 3.1.4.3). Catalysed by phospholipase C: JL58_01080, JL58_06435.
ADP <=> ATP. ATP + NDP <=> ADP + Nucleoside triphosphate (R00331, EC 2.7.4.6). Catalysed by nucleoside-diphosphate kinase: JL58_10260.
L-Glutamate 5-semialdehyde <=> L-Glutamyl 5-phosphate. L-Glutamate 5-semialdehyde + Orthophosphate + NADP+ <=> L-Glutamyl 5-phosphate + NADPH + H+ (R03313, EC 1.2.1.41). Catalysed by glutamate-5-semialdehyde dehydrogenase: proA (JL58_06560).
N-Acetyl-L-glutamate 5-semialdehyde <=> N-Acetyl-L-glutamate 5-phosphate. N-Acetyl-L-glutamate 5-semialdehyde + Orthophosphate + NADP+ <=> N-Acetyl-L-glutamate 5-phosphate + NADPH + H+ (R03443, EC 1.2.1.38). Catalysed by N-acetyl-gamma-glutamyl-phosphate reductase: JL58_08335.
sn-Glycerol 3-phosphate <=> Glycerone phosphate. sn-Glycerol 3-phosphate + NAD+ <=> Glycerone phosphate + NADH + H+ (R00842, EC 1.1.1.94). Catalysed by glycerol-3-phosphate dehydrogenase (NAD(P)+): gpsA (JL58_10295).
sn-Glycerol 3-phosphate <=> Glycerone phosphate. sn-Glycerol 3-phosphate + NADP+ <=> Glycerone phosphate + NADPH + H+ (R00844, EC 1.1.1.94). Catalysed by glycerol-3-phosphate dehydrogenase (NAD(P)+): gpsA.
sn-Glycerol 3-phosphate <=> Glycerone phosphate. sn-Glycerol 3-phosphate + FAD <=> Glycerone phosphate + FADH2 (R00848, EC 1.1.5.3). Catalysed by glycerol-3-phosphate dehydrogenase: JL58_06735.
sn-Glycerol 3-phosphate <=> 1-Acyl-sn-glycerol 3-phosphate. Acyl phosphate + sn-Glycerol 3-phosphate <=> 1-Acyl-sn-glycerol 3-phosphate + Orthophosphate (R12241, EC 2.3.1.275). Catalysed by acyl phosphate:glycerol-3-phosphate acyltransferase: JL58_06695.
D-Ribulose 5-phosphate <=> D-Xylulose 5-phosphate (R01529, EC 5.1.3.1). Catalysed by ribulose-phosphate 3-epimerase: JL58_03770, JL58_09675, JL58_13795, JL58_13805.
2-Polyprenyl-6-methoxy-1,4-benzoquinone <=> 2-Polyprenyl-3-methyl-6-methoxy-1,4-benzoquinone. 2-Polyprenyl-6-methoxy-1,4-benzoquinone + S-Adenosyl-L-methionine <=> 2-Polyprenyl-3-methyl-6-methoxy-1,4-benzoquinone + S-Adenosyl-L-homocysteine (R08774). Catalysed by demethylmenaquinone methyltransferase / 2-methoxy-6-polyprenyl-1,4-benzoquinol methylase: JL58_10270.
D-Fructose 6-phosphate <=> D-Fructose 1,6-bisphosphate. ATP + D-Fructose 6-phosphate <=> ADP + D-Fructose 1,6-bisphosphate (R00756, EC 2.7.1.11). Catalysed by 6-phosphofructokinase 1: JL58_08230.
D-Fructose 1,6-bisphosphate <=> Glycerone phosphate + D-Glyceraldehyde 3-phosphate (R01068, EC 4.1.2.13). Catalysed by fructose-bisphosphate aldolase, class II: JL58_01895, JL58_11345, JL58_11350.
D-Glyceraldehyde 3-phosphate <=> Glycerone phosphate (R01015, EC 5.3.1.1). Catalysed by triosephosphate isomerase (TIM): JL58_01705, tpiA (JL58_12665).
D-Glyceraldehyde 3-phosphate <=> 3-Phospho-D-glyceroyl phosphate. D-Glyceraldehyde 3-phosphate + Orthophosphate + NAD+ <=> 3-Phospho-D-glyceroyl phosphate + NADH + H+ (R01061, EC 1.2.1.12). Catalysed by glyceraldehyde 3-phosphate dehydrogenase (phosphorylating): JL58_12675.
D-Glyceraldehyde 3-phosphate + D-Fructose 6-phosphate <=> D-Erythrose 4-phosphate + D-Xylulose 5-phosphate. D-Fructose 6-phosphate + D-Glyceraldehyde 3-phosphate <=> D-Erythrose 4-phosphate + D-Xylulose 5-phosphate (R01067, EC 2.2.1.1). Catalysed by transketolase: JL58_01685, JL58_05425, JL58_05430, JL58_06795, JL58_13800.
D-Glyceraldehyde 3-phosphate + Sedoheptulose 7-phosphate <=> D-Xylulose 5-phosphate + D-Ribose 5-phosphate. Sedoheptulose 7-phosphate + D-Glyceraldehyde 3-phosphate <=> D-Ribose 5-phosphate + D-Xylulose 5-phosphate (R01641, EC 2.2.1.1). Catalysed by transketolase: JL58_01685, JL58_05425, JL58_05430, JL58_06795, JL58_13800.
D-Ribose 5-phosphate <=> 5-Phospho-alpha-D-ribose 1-diphosphate. ATP + D-Ribose 5-phosphate <=> AMP + 5-Phospho-alpha-D-ribose 1-diphosphate (R01049, EC 2.7.6.1). Catalysed by ribose-phosphate pyrophosphokinase: JL58_01050, JL58_02375.
D-Ribose 5-phosphate <=> D-Ribulose 5-phosphate (R01056, EC 5.3.1.6). Catalysed by ribose 5-phosphate isomerase A: JL58_05145; ribose 5-phosphate isomerase B: JL58_01700, JL58_03775, JL58_13810, JL58_13875.
D-Glyceraldehyde 3-phosphate + Sedoheptulose 7-phosphate <=> D-Erythrose 4-phosphate + D-Fructose 6-phosphate. Sedoheptulose 7-phosphate + D-Glyceraldehyde 3-phosphate <=> D-Erythrose 4-phosphate + D-Fructose 6-phosphate (R08575, EC 2.2.1.2). Catalysed by transaldolase: JL58_01690, JL58_14465.
D-Fructose 6-phosphate <=> D-Fructose 1,6-bisphosphate. D-Fructose 1,6-bisphosphate + H2O <=> D-Fructose 6-phosphate + Orthophosphate (R00762, EC 3.1.3.11). Catalysed by fructose-1,6-bisphosphatase III: JL58_04325.
2-Oxoadipate <=> Glutaryl-CoA. 2-Oxoadipate + CoA + NAD+ <=> Glutaryl-CoA + CO2 + NADH + H+ (R01933, EC 1.2.1.-). Catalysed by dihydrolipoyl dehydrogenase: JL58_05540, JL58_07120.
Indole <=> L-Tryptophan. L-Serine + Indole <=> L-Tryptophan + H2O (R00674, EC 4.2.1.20). Catalysed by tryptophan synthase alpha chain: JL58_08535; tryptophan synthase beta chain: JL58_08540.
2,3,4,5-Tetrahydrodipicolinate <=> N-Acetyl-L-2-amino-6-oxopimelate. 2,3,4,5-Tetrahydrodipicolinate + Acetyl-CoA + H2O <=> N-Acetyl-L-2-amino-6-oxopimelate + CoA (R04364, EC 2.3.1.89). Catalysed by tetrahydrodipicolinate N-acetyltransferase: JL58_05320.
L-Arginine <=> L-Citrulline. L-Arginine + H2O <=> L-Citrulline + Ammonia (R00552, EC 3.5.3.6). Catalysed by arginine deiminase: JL58_00395.
Agmatine <=> N-Carbamoylputrescine. Agmatine + H2O <=> N-Carbamoylputrescine + Ammonia (R01416, EC 3.5.3.12). Catalysed by agmatine deiminase: JL58_00370, JL58_00380.
Prephenate <=> 3-(4-Hydroxyphenyl)pyruvate. Prephenate + NAD+ <=> 3-(4-Hydroxyphenyl)pyruvate + CO2 + NADH + H+ (R01728, EC 1.3.1.12). Catalysed by prephenate dehydrogenase: JL58_10235.
Isocitrate <=> Oxalosuccinate. Isocitrate + NADP+ <=> Oxalosuccinate + NADPH + H+ (R01899, EC 1.1.1.42). Catalysed by isocitrate dehydrogenase: JL58_08205.
Oxalosuccinate <=> 2-Oxoglutarate. Oxalosuccinate <=> 2-Oxoglutarate + CO2 (R00268, EC 1.1.1.42). Catalysed by isocitrate dehydrogenase: JL58_08205.
(S)-Malate <=> Fumarate. (S)-Malate <=> Fumarate + H2O (R01082, EC 4.2.1.2). Catalysed by fumarate hydratase, class II: JL58_11795.
D-Glucose 1-phosphate <=> alpha-D-Glucose 6-phosphate (R00959, EC 5.4.2.2). Catalysed by phosphoglucomutase: JL58_12775.
alpha-D-Glucose 6-phosphate <=> beta-D-Glucose 6-phosphate (R02739, EC 5.3.1.9). Catalysed by glucose-6-phosphate isomerase: JL58_12230.
beta-D-Glucose 6-phosphate <=> D-Glucono-1,5-lactone 6-phosphate. beta-D-Glucose 6-phosphate + NADP+ <=> D-Glucono-1,5-lactone 6-phosphate + NADPH + H+ (R02736, EC 1.1.1.363, 1.1.1.49). Catalysed by glucose-6-phosphate 1-dehydrogenase: JL58_10500.
D-Glucono-1,5-lactone 6-phosphate <=> 6-Phospho-D-gluconate. D-Glucono-1,5-lactone 6-phosphate + H2O <=> 6-Phospho-D-gluconate (R02035, EC 3.1.1.31). Catalysed by 6-phosphogluconolactonase: JL58_02665.
6-Phospho-D-gluconate <=> D-Ribulose 5-phosphate. 6-Phospho-D-gluconate + NADP+ <=> D-Ribulose 5-phosphate + CO2 + NADPH + H+ (R01528, EC 1.1.1.44). Catalysed by 6-phosphogluconate dehydrogenase: JL58_07145.
6-Phospho-D-gluconate <=> D-Ribulose 5-phosphate. 6-Phospho-D-gluconate + NAD+ <=> D-Ribulose 5-phosphate + CO2 + NADH + H+ (R10221, EC 1.1.1.343). Catalysed by 6-phosphogluconate dehydrogenase: JL58_07145.
beta-D-Glucose 6-phosphate <=> D-Glucono-1,5-lactone 6-phosphate. beta-D-Glucose 6-phosphate + NAD+ <=> D-Glucono-1,5-lactone 6-phosphate + NADH + H+ (R10907, EC 1.1.1.363). Catalysed by glucose-6-phosphate 1-dehydrogenase: JL58_10500.
alpha-D-Glucose 6-phosphate <=> beta-D-Fructose 6-phosphate (R02740, EC 5.3.1.9). Catalysed by glucose-6-phosphate isomerase: JL58_12230.
alpha-D-Glucose 6-phosphate <=> D-Fructose 6-phosphate (R13199, EC 5.3.1.9). Catalysed by glucose-6-phosphate isomerase: JL58_12230.
D-Glucose 1-phosphate <=> D-Glucose 6-phosphate (R08639, EC 5.4.2.2). Catalysed by phosphoglucomutase: JL58_12775.
D-Glucose 6-phosphate <=> D-Glucose. ATP + D-Glucose <=> ADP + D-Glucose 6-phosphate (R00299, EC 2.7.1.2). Catalysed by glucokinase: JL58_02490, JL58_06960.
D-Gluconic acid <=> 6-Phospho-D-gluconate. ATP + D-Gluconic acid <=> ADP + 6-Phospho-D-gluconate (R01737, EC 2.7.1.12). Catalysed by gluconokinase: JL58_14280.
D-Glucose 6-phosphate <=> D-Fructose 6-phosphate (R00771, EC 5.3.1.9). Catalysed by glucose-6-phosphate isomerase: JL58_12230.
1D-myo-Inositol 3-phosphate <=> myo-Inositol. 1D-myo-Inositol 3-phosphate + H2O <=> myo-Inositol + Orthophosphate (R01187, EC 3.1.3.25). Catalysed by myo-inositol-1(or 4)-monophosphatase: JL58_05590.
Starch <=> Maltose + Dextrin. Starch <=> Dextrin + Maltose (R02112, EC 3.2.1.133). Catalysed by cyclomaltodextrinase / maltogenic alpha-amylase / neopullulanase: JL58_11285.
Maltodextrin <=> Maltose. Maltodextrin + H2O <=> Maltose (R11262, EC 3.2.1.133). Catalysed by cyclomaltodextrinase / maltogenic alpha-amylase / neopullulanase: JL58_11285.
L-Homoserine <=> O-Succinyl-L-homoserine. Succinyl-CoA + L-Homoserine <=> CoA + O-Succinyl-L-homoserine (R01777, EC 2.3.1.46). Catalysed by homoserine O-acetyltransferase/O-succinyltransferase: JL58_02955.
O-Succinyl-L-homoserine <=> Succinate + L-Cystathionine. O-Succinyl-L-homoserine + L-Cysteine <=> L-Cystathionine + Succinate (R03260, EC 2.5.1.48). Catalysed by cystathionine gamma-synthase: JL58_08795.
L-Threonine <=> 2-Oxobutanoate. L-Threonine <=> 2-Oxobutanoate + Ammonia (R00996, EC 4.3.1.19). Catalysed by threonine dehydratase: JL58_10565.
Fe-coproporphyrin III <=> Coproporphyrin III. Fe-coproporphyrin III + 2 H+ <=> Coproporphyrin III + Fe2+ (R11329, EC 4.99.1.9). Catalysed by protoporphyrin/coproporphyrin ferrochelatase: JL58_11725.
Aminofructose 6-phosphate <=> Iminoerythrose 4-phosphate. Aminofructose 6-phosphate + D-Ribose 5-phosphate <=> Iminoerythrose 4-phosphate + Sedoheptulose 7-phosphate (R06590, EC 2.2.1.1). Catalysed by transketolase: JL58_01685, JL58_05425, JL58_05430, JL58_06795, JL58_13800.
AMP <=> ADP. ATP + AMP <=> 2 ADP (R00127, EC 2.7.4.3). Catalysed by adenylate kinase: JL58_13550.
IMP <=> 1-(5'-Phosphoribosyl)-5-formamido-4-imidazolecarboxamide. IMP + H2O <=> 1-(5'-Phosphoribosyl)-5-formamido-4-imidazolecarboxamide (R01127, EC 3.5.4.10). Catalysed by phosphoribosylaminoimidazolecarboxamide formyltransferase / IMP cyclohydrolase: purH (JL58_09375).
IMP <=> Xanthosine 5'-phosphate. IMP + NAD+ + H2O <=> Xanthosine 5'-phosphate + NADH + H+ (R01130, EC 1.1.1.205). Catalysed by IMP dehydrogenase: JL58_00790, JL58_14545.
Xanthosine 5'-phosphate <=> Xanthine. Xanthosine 5'-phosphate + Diphosphate <=> Xanthine + 5-Phospho-alpha-D-ribose 1-diphosphate (R02142, EC 2.4.2.22, 2.4.2.8). Catalysed by hypoxanthine phosphoribosyltransferase: JL58_01150; xanthine phosphoribosyltransferase: JL58_10030.
Xanthosine <=> Xanthine. Xanthosine + Orthophosphate <=> Xanthine + alpha-D-Ribose 1-phosphate (R02297, EC 2.4.2.1). Catalysed by purine-nucleoside phosphorylase: JL58_10385; purine-nucleoside phosphorylase: JL58_09885.
L-Asparagine <=> L-Aspartate. L-Asparagine + H2O <=> L-Aspartate + Ammonia (R00485, EC 3.5.1.1). Catalysed by L-asparaginase: JL58_10315.
L-Asparagine <=> L-Aspartate. ATP + L-Aspartate + L-Glutamine + H2O <=> AMP + Diphosphate + L-Asparagine + L-Glutamate (R00578, EC 6.3.5.4). Catalysed by asparagine synthase (glutamine-hydrolysing): JL58_08715.
(S)-Lactate <=> Pyruvate. (S)-Lactate + NAD+ <=> Pyruvate + NADH + H+ (R00703, EC 1.1.1.27). Catalysed by L-lactate dehydrogenase: JL58_01100, ldh (JL58_08045), JL58_08730.
Ethanol <=> Acetaldehyde. Ethanol + NAD+ <=> Acetaldehyde + NADH + H+ (R00754, EC 1.1.1.1). Catalysed by acetaldehyde dehydrogenase / alcohol dehydrogenase: JL58_08570.
5-Phosphoribosylamine <=> 5-Phospho-alpha-D-ribose 1-diphosphate. 5-Phosphoribosylamine + Diphosphate + L-Glutamate <=> L-Glutamine + 5-Phospho-alpha-D-ribose 1-diphosphate + H2O (R01072, EC 2.4.2.14). Catalysed by amidophosphoribosyltransferase: JL58_09390.
L-Leucine <=> 4-Methyl-2-oxopentanoate. L-Leucine + 2-Oxoglutarate <=> 4-Methyl-2-oxopentanoate + L-Glutamate (R01090, EC 2.6.1.42). Catalysed by branched-chain amino acid aminotransferase: JL58_05160.
alpha-D-Glucose <=> beta-D-Glucose (R01602, EC 5.1.3.3). Catalysed by aldose 1-epimerase: JL58_02730, JL58_12780.
beta-D-Glucose <=> beta-D-Glucose 6-phosphate. ATP + beta-D-Glucose <=> ADP + beta-D-Glucose 6-phosphate (R01600, EC 2.7.1.2). Catalysed by glucokinase: JL58_02490, JL58_06960.
Apo-[acyl-carrier protein] <=> Acyl-carrier protein. CoA + Apo-[acyl-carrier protein] <=> Adenosine 3',5'-bisphosphate + Acyl-carrier protein (R01625, EC 2.7.8.7). Catalysed by holo-[acyl-carrier protein] synthase: JL58_04635.
alpha-D-Glucose <=> alpha-D-Glucose 6-phosphate. ATP + alpha-D-Glucose <=> ADP + alpha-D-Glucose 6-phosphate (R01786, EC 2.7.1.2). Catalysed by glucokinase: JL58_02490, JL58_06960.
N-Acetylornithine <=> N-Acetyl-L-glutamate 5-semialdehyde. N-Acetylornithine + 2-Oxoglutarate <=> N-Acetyl-L-glutamate 5-semialdehyde + L-Glutamate (R02283, EC 2.6.1.11). Catalysed by acetylornithine/N-succinyldiaminopimelate aminotransferase: argD (JL58_08320).
Prunasin <=> Mandelonitrile. Prunasin + H2O <=> Mandelonitrile + D-Glucose (R02558, EC 3.2.1.21). Catalysed by beta-glucosidase: JL58_05795, JL58_08445, JL58_09190; beta-glucosidase: JL58_01925.
N6-Acetyl-LL-2,6-diaminoheptanedioate <=> LL-2,6-Diaminoheptanedioate. N6-Acetyl-LL-2,6-diaminoheptanedioate + H2O <=> Acetate + LL-2,6-Diaminoheptanedioate (R02733, EC 3.5.1.47). Catalysed by N-acetyldiaminopimelate deacetylase: JL58_05325.
Prunasin <=> Amygdalin. Prunasin + D-Glucose <=> Amygdalin + H2O (R02985, EC 3.2.1.21). Catalysed by beta-glucosidase: JL58_05795, JL58_08445, JL58_09190; beta-glucosidase: JL58_01925.
Links (S)-2-Methylbutanoyl-CoA and CoA. (S)-2-Methylbutanoyl-CoA + Enzyme N6-(dihydrolipoyl)lysine <=> CoA + [Dihydrolipoyllysine-residue (2-methylpropanoyl)transferase] S-(2-methylbutanoyl)dihydrolipoyllysine (R03174, EC 2.3.1.168). Catalysed by 2-oxoisovalerate dehydrogenase E2 component (dihydrolipoyl transacylase): JL58_07135.
5-Phosphoribosylamine <=> 5'-Phosphoribosylglycinamide. ATP + 5-Phosphoribosylamine + Glycine <=> ADP + Orthophosphate + 5'-Phosphoribosylglycinamide (R04144, EC 6.3.4.13). Catalysed by phosphoribosylamine---glycine ligase: JL58_09370.
5'-Phosphoribosylglycinamide <=> 5'-Phosphoribosyl-N-formylglycinamide. 10-Formyltetrahydrofolate + 5'-Phosphoribosylglycinamide <=> Tetrahydrofolate + 5'-Phosphoribosyl-N-formylglycinamide (R04325, EC 2.1.2.2). Catalysed by phosphoribosylglycinamide formyltransferase 1: JL58_09380.
5'-Phosphoribosyl-N-formylglycinamide <=> 2-(Formamido)-N1-(5'-phosphoribosyl)acetamidine. ATP + 5'-Phosphoribosyl-N-formylglycinamide + L-Glutamine + H2O <=> ADP + Orthophosphate + 2-(Formamido)-N1-(5'-phosphoribosyl)acetamidine + L-Glutamate (R04463, EC 6.3.5.3). Catalysed by phosphoribosylformylglycinamidine synthase subunit PurS: JL58_09405; phosphoribosylformylglycinamidine synthase subunit PurQ / glutaminase: JL58_09400; phosphoribosylformylglycinamidine synthase subunit PurL: JL58_09395.
2-(Formamido)-N1-(5'-phosphoribosyl)acetamidine <=> Aminoimidazole ribotide. ATP + 2-(Formamido)-N1-(5'-phosphoribosyl)acetamidine <=> ADP + Orthophosphate + Aminoimidazole ribotide (R04208, EC 6.3.3.1). Catalysed by phosphoribosylformylglycinamidine cyclo-ligase: JL58_09385.
Aminoimidazole ribotide <=> 5-Carboxyamino-1-(5-phospho-D-ribosyl)imidazole. ATP + Aminoimidazole ribotide + HCO3- <=> ADP + Orthophosphate + 5-Carboxyamino-1-(5-phospho-D-ribosyl)imidazole (R07404, EC 6.3.4.18). Catalysed by 5-(carboxyamino)imidazole ribonucleotide synthase: JL58_09420.
5-Carboxyamino-1-(5-phospho-D-ribosyl)imidazole <=> 1-(5-Phospho-D-ribosyl)-5-amino-4-imidazolecarboxylate (R07405, EC 5.4.99.18). Catalysed by 5-(carboxyamino)imidazole ribonucleotide mutase: JL58_09425.
1-(5-Phospho-D-ribosyl)-5-amino-4-imidazolecarboxylate <=> 1-(5'-Phosphoribosyl)-5-amino-4-(N-succinocarboxamide)-imidazole. ATP + 1-(5-Phospho-D-ribosyl)-5-amino-4-imidazolecarboxylate + L-Aspartate <=> ADP + Orthophosphate + 1-(5'-Phosphoribosyl)-5-amino-4-(N-succinocarboxamide)-imidazole (R04591, EC 6.3.2.6). Catalysed by phosphoribosylaminoimidazole-succinocarboxamide synthase: JL58_09410.
1-(5'-Phosphoribosyl)-5-amino-4-(N-succinocarboxamide)-imidazole <=> 1-(5'-Phosphoribosyl)-5-amino-4-imidazolecarboxamide. 1-(5'-Phosphoribosyl)-5-amino-4-(N-succinocarboxamide)-imidazole <=> Fumarate + 1-(5'-Phosphoribosyl)-5-amino-4-imidazolecarboxamide (R04559, EC 4.3.2.2). Catalysed by adenylosuccinate lyase: JL58_09415.
1-(5'-Phosphoribosyl)-5-amino-4-imidazolecarboxamide <=> 1-(5'-Phosphoribosyl)-5-formamido-4-imidazolecarboxamide. 10-Formyltetrahydrofolate + 1-(5'-Phosphoribosyl)-5-amino-4-imidazolecarboxamide <=> Tetrahydrofolate + 1-(5'-Phosphoribosyl)-5-formamido-4-imidazolecarboxamide (R04560, EC 2.1.2.3). Catalysed by phosphoribosylaminoimidazolecarboxamide formyltransferase / IMP cyclohydrolase: purH.
N6-Acetyl-LL-2,6-diaminoheptanedioate <=> N-Acetyl-L-2-amino-6-oxopimelate. N6-Acetyl-LL-2,6-diaminoheptanedioate + 2-Oxoglutarate <=> N-Acetyl-L-2-amino-6-oxopimelate + L-Glutamate (R04467, EC 2.6.1.-). Catalysed by aminotransferase: JL58_05295.
2-Octaprenyl-6-methoxy-1,4-benzoquinone <=> 2-Octaprenyl-3-methyl-6-methoxy-1,4-benzoquinone. 2-Octaprenyl-6-methoxy-1,4-benzoquinone + S-Adenosyl-L-methionine <=> 2-Octaprenyl-3-methyl-6-methoxy-1,4-benzoquinone + S-Adenosyl-L-homocysteine (R04990). Catalysed by demethylmenaquinone methyltransferase / 2-methoxy-6-polyprenyl-1,4-benzoquinol methylase: JL58_10270.
Links Sinigrin and Sinigrin-6-phosphate. Sinigrin + Protein N(pi)-phospho-L-histidine <=> Sinigrin-6-phosphate + Protein histidine (R13791, EC 2.7.1.-). Catalysed by beta-glucoside PTS system EIICBA component: JL58_00315, JL58_00660, JL58_01745, JL58_02865, JL58_05440.
UDP-glucose <=> D-Glucose 1-phosphate. UTP + D-Glucose 1-phosphate <=> Diphosphate + UDP-glucose (R00289, EC 2.7.7.9). Catalysed by UTP--glucose-1-phosphate uridylyltransferase: JL58_05670.
D-Fructose <=> D-Fructose 6-phosphate. ATP + D-Fructose <=> ADP + D-Fructose 6-phosphate (R00760, EC 2.7.1.4). Catalysed by fructokinase: JL58_04195.
Sucrose <=> D-Fructose. Sucrose + H2O <=> D-Fructose + D-Glucose (R00801, EC 3.2.1.20). Catalysed by alpha-glucosidase: JL58_00970.
(S)-3-Methyl-2-oxopentanoic acid + Enzyme N6-(lipoyl)lysine <=> [Dihydrolipoyllysine-residue (2-methylpropanoyl)transferase] S-(2-methylbutanoyl)dihydrolipoyllysine + CO2 (R04225, EC 1.2.4.4). Catalysed by 2-oxoisovalerate dehydrogenase E1 component subunit alpha: JL58_07125; 2-oxoisovalerate dehydrogenase E1 component subunit beta: JL58_07130.
Enzyme N6-(dihydrolipoyl)lysine + NAD+ <=> Enzyme N6-(lipoyl)lysine + NADH + H+ (R07618, EC 1.8.1.4). Catalysed by dihydrolipoyl dehydrogenase: JL58_05540, JL58_07120.
Sinigrin-6-phosphate + H2O <=> Allyl isothiocyanate + Sulfate + D-Glucose 6-phosphate (R13792, EC 3.2.1.86). Catalysed by 6-phospho-beta-glucosidase: JL58_00270, JL58_00665, JL58_01440, JL58_01495, JL58_01675, JL58_01750, JL58_02815, JL58_04815, JL58_14195, JL58_14560.

## Other genes on the map
JL58_09630: phosphate acyltransferase [K03621; EC 2.3.1.274]
JL58_05655: autolysin [K23989; EC 3.2.1.96]

## Modules complete in this genome
Valine/isoleucine biosynthesis, pyruvate => valine / 2-oxobutanoate => isoleucine (M00019)
Cysteine biosynthesis, serine => cysteine (M00021)
Shikimate pathway, phosphoenolpyruvate + erythrose-4P => chorismate (M00022)
Tryptophan biosynthesis, chorismate => tryptophan (M00023)
C10-C20 isoprenoid biosynthesis, bacteria (M00364)
Histidine biosynthesis, PRPP => histidine (M00026)
Menaquinone biosynthesis, chorismate (+ polyprenyl-PP) => menaquinol (M00116)
Pantothenate biosynthesis, valine/L-aspartate => pantothenate (M00119)
Threonine biosynthesis, aspartate => homoserine => threonine (M00018)
Leucine biosynthesis, 2-oxoisovalerate => 2-oxoisocaproate (M00432)
